One subsystem of Alcanivorax-pacificus (paromita98/RECONSTRUCTION-OF-GENOME-SCALE-METABOLIC-MODEL), a genome-scale metabolic model of Isoalcanivorax pacificus: 9 reactions and 4 genes.

- D-glucose-6-phosphate ⇌ D-fructose-6-phosphate in the cytosol. D-glucose-6-phosphate aldose-ketose-isomerase (EC 5.3.1.9), encoded by NZ_CP004387_1_2322326_2320737.
- L-Glutamine + D-fructose-6-phosphate ⇌ L-Glutamate + D-Glucosamine phosphate in the cytosol. L-glutamine:D-fructose-6-phosphate isomerase (deaminating) (EC 2.6.1.16, 5.3.1.19), encoded by NZ_CP004387_1_4084474_4082651.
- L-Glutamine + 6-O-phosphonato-beta-D-fructofuranose ⇌ L-Glutamate + D-Glucosamine phosphate in the cytosol. L-glutamine:D-fructose-6-phosphate isomerase (deaminating) (EC 2.6.1.16, 5.3.1.19), encoded by NZ_CP004387_1_4084474_4082651.
- D-Glucosamine1-phosphate ⇌ D-Glucosamine phosphate in the cytosol. D-Glucosamine 1-phosphate 1,6-phosphomutase (EC 5.4.2.10), encoded by NZ_CP004387_1_3705878_3704544.
- beta-D-Glucose 6-phosphate ⇌ D-fructose-6-phosphate in the cytosol. beta-D-Glucose 6-phosphate ketol-isomerase (EC 5.3.1.9), encoded by NZ_CP004387_1_2322326_2320737.
- D-glucose-6-phosphate ⇌ beta-D-Glucose 6-phosphate in the cytosol. alpha-D-Glucose 6-phosphate ketol-isomerase (EC 5.3.1.9), encoded by NZ_CP004387_1_2322326_2320737.
- Acetyl-CoA + D-Glucosamine1-phosphate → H+ + CoA + N-Acetyl-D-glucosamine1-phosphate in the cytosol. Acetyl-CoA:D-glucosamine-1-phosphate N-acetyltransferase (EC 2.3.1.157), encoded by NZ_CP004387_1_4085842_4084487.
- UTP + N-Acetyl-D-glucosamine1-phosphate ⇌ PPi + UDP-N-acetylglucosamine in the cytosol. UTP:N-acetyl-alpha-D-glucosamine-1-phosphate uridylyltransferase (EC 2.7.7.23), encoded by NZ_CP004387_1_4085842_4084487.
- 6-O-phosphonato-alpha-D-glucopyranose ⇌ 6-O-phosphonato-beta-D-fructofuranose in the cytosol. alpha-D-Glucose 6-phosphate ketol-isomerase (EC 5.3.1.9), encoded by NZ_CP004387_1_2322326_2320737.

Genes: NZ_CP004387_1_4085842_4084487, NZ_CP004387_1_4084474_4082651, NZ_CP004387_1_2322326_2320737, NZ_CP004387_1_3705878_3704544

Subsystem: UDP-N-acetyl-D-glucosamine biosynthesis I